One subsystem of B_fragilis_HM_714 (behzadk/ParaGEM), a genome-scale metabolic model of an organism or community that the file does not name: 3 reactions and 2 genes.
The model file names no subsystems; reactions are grouped by the subsystem or pathway that their identifiers have in BiGG, VMH, KEGG or MetaCyc, so a group may be only a fragment of its pathway.

reaction | equation | compartment | EC | gene rule | PMID
Acyl-CoA dehydrogenase (butanoyl-CoA) | Crotonoyl-CoA + H+ + NADH → Butanoyl-CoA + NAD+ | cytosol | 1.3.99.2 | EIY97515_1 | -
Acyl-CoA dehydrogenase (hexanoyl-CoA) | H+ + Trans-Hex-2-enoyl-CoA + NADH → Hexanoyl-CoA (n-C6:0CoA) + NAD+ | cytosol | 1.3.1.44 | EIY97515_1 | -
Fatty acid  CoA ligase  tetradecanoate | ATP + CoA + Tetradecanoate (n-C14:0) → AMP + Diphosphate + Tetradecanoyl-CoA (n-C14:0CoA) | cytosol | - | EIY92508_1 | -

Subsystem: Fatty Acid Degradation